One subsystem of AGORA2 Pseudomonas aeruginosa DQ8, a genome-scale metabolic model of Pseudomonas aeruginosa DQ8, version 2.01: 13 reactions and 16 genes.
Reactions are grouped by the subsystem they have in other AGORA2 strains.

- D-Glutamate <-> 5-Oxo-D-proline + H2O in the cytoplasm. D-Glutamate hydro-lyase (cyclizing), encoded by B350_RS0131815.
- D-Glutamate <-> L-glutamate in the cytoplasm. glutamate racemase (EC 5.1.1.3), encoded by 1211113.3.380.peg. MetaNetX MNXR31606.
- 2-Oxoglutarate + L-alanine <-> L-glutamate + Pyruvate in the cytoplasm. L-Alanine Transaminase (EC 2.6.1.2), encoded by 1211113.3.6408.peg. Rhea 19456; KEGG R00258; MetaNetX MNXR95698.
- ATP + L-glutamate + H+ <-> ADP + L-Glutamyl 1-phosphate in the cytoplasm. ATP:L-glutamate 1-phosphotransferase, encoded by WP_003084960.1 or B350_RS0112975.
- ATP + L-glutamate + Ammonium -> ADP + L-glutamine + H+ + phosphate in the cytoplasm. Glutamine Synthetase (EC 6.3.1.2), encoded by 1211113.3.2936_18.peg. Rhea 16172; KEGG R00253; MetaNetX MNXR100024.
- L-glutamine + H2O -> L-glutamate + Ammonium in the cytoplasm. glutaminase (EC 1.4.1.13, 1.4.7.1, 3.5.1.2, 3.5.1.38, 4.3.3.6, 6.3.4.2, 6.3.5.2, 6.3.5.4, 6.3.5.5), encoded by 1211113.3.4496.peg. Rhea 15892; KEGG R00256; MetaNetX MNXR100030.
- L-glutamate + H+ -> 4-Aminobutanoate + CO2 in the cytoplasm. Glutamate Decarboxylase (EC 4.1.1.15), encoded by WP_003121112.1. Rhea 17788; KEGG R00261; MetaNetX MNXR95942.
- 4-Aminobutanoate + 2-Oxoglutarate -> L-glutamate + Succinic semialdehyde in the cytoplasm. 4-aminobutyrate transaminase (EC 2.6.1.19), encoded by B350_RS0132140.
- L-glutamate + H2O + NAD+ -> 2-Oxoglutarate + H+ + NADH + Ammonium in the cytoplasm. glutamate dehydrogenase (NAD) (EC 1.4.1.4), encoded by 1211113.3.692_7.peg. MetaNetX MNXR82979.
- 2 L-glutamate + NADP+ <-> 2-Oxoglutarate + L-glutamine + H+ + NADPH in the cytoplasm. L-Glutamate:NADP+ oxidoreductase (transaminating) (EC 1.4.1.13), encoded by (B350_RS0104385 or B350_RS0129875) and B350_RS0104390. MetaNetX MNXR31609.
- 2-Oxoglutarate + L-glutamine + H+ + NADH -> 2 L-glutamate + NAD+ in the cytoplasm. glutamate synthase (NADH2) (EC 1.4.1.13), encoded by 1211113.3.863_1.peg or 1211113.3.864_2.peg. MetaNetX MNXR31608.
- 1-Pyrroline-5-carboxylate + 2 H2O + NAD+ -> L-glutamate + H+ + NADH in the cytoplasm. 1-pyrroline-5-carboxylate dehydrogenase (EC 1.5.1.12), encoded by B350_RS0132345. MetaNetX MNXR69619.
- L-Glutamate 5-semialdehyde + H2O + NAD+ -> L-glutamate + 2 H+ + NADH in the cytoplasm. 1-pyrroline-5-carboxylate dehydrogenase (EC 1.5.1.12), encoded by B350_RS0132345. MetaNetX MNXR32297.

Genes: B350_RS0132140, 1211113.3.6408.peg, WP_003084960.1, B350_RS0112975, 1211113.3.2936_18.peg, WP_003121112.1, 1211113.3.692_7.peg, B350_RS0131815, 1211113.3.4496.peg, B350_RS0104385, B350_RS0129875, B350_RS0104390, 1211113.3.380.peg, 1211113.3.863_1.peg, 1211113.3.864_2.peg, B350_RS0132345

Subsystem: Glutamate metabolism